Path2Models BMID000000142209: Ether lipid metabolism
Organism: Shimwellia blattae (strain ATCC 29907 / DSM 4481 / JCM 1650 / NBRC 105725 / CDC 9005-74)
4 reactions and 1 gene.
The model assigns no subsystems; reactions are grouped by the KEGG pathway of their KEGG reaction, so a group may be only a fragment of its pathway. Arrows are two-way because the pipeline did not curate directions.

- 1-alkyl-sn-glycero-3-phosphocholine + fatty acid anion ⇌ 2-acyl-1-alkyl-sn-glycero-3-phosphocholine + H2O in the intracellular. Plasmanylcholine 2-acylhydrolase (EC 3.1.1.4), encoded by EBL_c37680.
- 1-alkyl-sn-glycero-3-phosphocholine + acyl-CoA ⇌ CoA + 2-acyl-1-alkyl-sn-glycero-3-phosphocholine in the intracellular. Acyl-CoA:1-alkyl-sn-glycero-3-phosphocholine O-acyltransferase (EC 2.3.1.23, 2.3.1.63), encoded by EBL_c37680.
- 1-(alk-1-enyl)-sn-glycero-3-phosphoethanolamine + fatty acid anion ⇌ 1-(alk-1-enyl)-2-acyl-sn-glycero-3-phosphoethanolamine + H2O in the intracellular. Plasmenylethanolamine 2-acylhydrolase (EC 3.1.1.4), encoded by EBL_c37680.
- CoA + 1-(alk-1-enyl)-2-acyl-sn-glycero-3-phosphoethanolamine ⇌ acyl-CoA + 1-(alk-1-enyl)-sn-glycero-3-phosphoethanolamine in the intracellular. Acyl-CoA:1-alkenylglycerophosphoethanolamine O-acyltransferase (EC 2.3.1.121), encoded by EBL_c37680.